One subsystem of Model Exported from COBRA Toolbox (rangel10/tesis-repo), a genome-scale metabolic model of Saccharomyces cerevisiae S288C: 6 reactions and 6 genes.

1. Mannose 1 phosphate guanylyltransferase, EC 2.7.7.13
   GTP + H+ + D-Mannose 1-phosphate -> GDP-D-mannose + Diphosphate  (cytoplasm)
   Genes: PSA1 [YDL055C]

2. Fructose-1-phosphate kinase, EC 2.7.1.56
   ATP + D-Fructose 1-phosphate -> ADP + D-Fructose 1,6-bisphosphate + H+  (cytoplasm)

3. Phosphomannomutase, EC 5.4.2.8
   D-Mannose 1-phosphate <-> D-Mannose 6-phosphate  (cytoplasm)
   Genes: SEC53 [YFL045C]

4. Mannose-6-phosphate isomerase, EC 5.3.1.8
   D-Mannose 6-phosphate <-> D-Fructose 6-phosphate  (cytoplasm)
   Genes: PMI40 [YER003C]

5. 6 phosphofructo 2 kinase, EC 2.7.1.105
   ATP + D-Fructose 6-phosphate -> ADP + D Fructose 2 6 bisphosphate + H+  (cytoplasm)
   Genes: PFK26 [YIL107C] or PFK27 [YOL136C]

6. Fructose 2 6 bisphosphate 2 phosphatase, EC 3.1.3.46
   D Fructose 2 6 bisphosphate + H2O -> D-Fructose 6-phosphate + Phosphate  (cytoplasm)
   Genes: FBP26 [YJL155C]

Subsystem: Fructose and Mannose Metabolism